A KEGG organism pathway
Organism: Bremerella volcania (Prokaryotes > Bacteria > Planctomycetota > Bremerella) (part 6 of 7)
Projected from a reference pathway through KEGG orthologs, so not all of it need apply to this organism.

Further reactions:
* alpha-D-Ribose 1,2-cyclic phosphate 5-phosphate <=> D-Ribose 1,5-bisphosphate. alpha-D-Ribose 1,2-cyclic phosphate 5-phosphate + H2O <=> D-Ribose 1,5-bisphosphate (R10205, EC 3.1.4.55). Catalysed by phosphoribosyl 1,2-cyclic phosphate phosphodiesterase: phnP (Pan97_11090).
* Acetyl phosphate <=> Acetate. Acetyl phosphate + H2O <=> Acetate + Orthophosphate (R00317, EC 3.6.1.7). Catalysed by acylphosphatase: acyP (Pan97_35040).
* Pyruvate <=> (S)-Lactate. (S)-Lactate + NAD+ <=> Pyruvate + NADH + H+ (R00703, EC 1.1.1.27). Catalysed by L-lactate dehydrogenase: ldh_1 (Pan97_12060), ldhA_1 (Pan97_25300), ldh_2 (Pan97_35930).
* Pyruvate <=> (R)-Lactate. (R)-Lactate + NAD+ <=> Pyruvate + NADH + H+ (R00704, EC 1.1.1.28). Catalysed by D-lactate dehydrogenase: ldhA_2 (Pan97_47650).
* L-Cysteate <=> 3-Sulfopyruvate. L-Cysteate + 2-Oxoglutarate <=> 3-Sulfopyruvate + L-Glutamate (R02433, EC 2.6.1.1). Catalysed by aspartate aminotransferase: Pan97_18180; aspartate aminotransferase: aspC_1.
* 3-Sulfinylpyruvate <=> 3-Sulfino-L-alanine. 3-Sulfino-L-alanine + 2-Oxoglutarate <=> 3-Sulfinylpyruvate + L-Glutamate (R02619, EC 2.6.1.1). Catalysed by aspartate aminotransferase: Pan97_18180; aspartate aminotransferase: aspC_1.
* L-Cysteine + [Enzyme]-cysteine <=> [Enzyme]-S-sulfanylcysteine. [Enzyme]-cysteine + L-Cysteine <=> [Enzyme]-S-sulfanylcysteine + L-Alanine (R07460, EC 2.8.1.7). Catalysed by cysteine desulfurase: iscS_1 (Pan97_33160), iscS_2 (Pan97_41180), nifS (Pan97_53840).
* 3-Sulfino-L-alanine <=> Hypotaurine. 3-Sulfino-L-alanine <=> Hypotaurine + CO2 (R02466, EC 4.1.1.15). Catalysed by glutamate decarboxylase: gadB_1, gadB_2.
* Taurine <=> L-Cysteate. L-Cysteate <=> Taurine + CO2 (R01682, EC 4.1.1.15). Catalysed by glutamate decarboxylase: gadB_1, gadB_2.
* Mercaptopyruvate <=> L-Cysteine. L-Cysteine + 2-Oxoglutarate <=> Mercaptopyruvate + Glutamate (R00896, EC 2.6.1.1). Catalysed by aspartate aminotransferase: Pan97_18180; aspartate aminotransferase: aspC_1.
* Methylglyoxal <=> Hydroxyacetone. Methylglyoxal + NADH + H+ <=> Hydroxyacetone + NAD+ (R10718, EC 1.1.1.-). Catalysed by methylglyoxal reductase: yhdN_1 (Pan97_00390).
* Oxaloacetate <=> Phosphoenolpyruvate. Diphosphate + Oxaloacetate <=> Orthophosphate + Phosphoenolpyruvate + CO2 (R00346, EC 4.1.1.38). Catalysed by phosphoenolpyruvate carboxykinase (diphosphate): Pan97_07860.
* Phosphoenolpyruvate <=> Pyruvate. Nucleoside triphosphate + Pyruvate <=> NDP + Phosphoenolpyruvate (R02320, EC 2.7.1.40). Catalysed by pyruvate kinase: pyk_1, ttuE, pyk_2.
* Oxaloacetate <=> L-Aspartate. L-Aspartate + H2O + Oxygen <=> Oxaloacetate + Ammonia + Hydrogen peroxide (R00357, EC 1.4.3.16). Catalysed by L-aspartate oxidase: nadB.
* 2-Oxoglutarate <=> Succinyl-CoA. 2-Oxoglutarate + CoA + NAD+ <=> Succinyl-CoA + CO2 + NADH + H+ (R08549, EC 1.2.1.105). Catalysed by 2-oxoglutarate dehydrogenase E1 component: sucA; dihydrolipoyl dehydrogenase: lpdA; 2-oxoglutarate dehydrogenase E2 component (dihydrolipoamide succinyltransferase): sucB.
* D-Glutamate <=> D-Glutamine. D-Glutamine + H2O <=> D-Glutamate + Ammonia (R01579, EC 3.5.1.2). Catalysed by glutaminase: glsA1; phosphoribosylformylglycinamidine synthase subunit PurQ / glutaminase: purQ.
* Succinate semialdehyde <=> 2,4-Dihydroxyhept-2-enedioate. Succinate semialdehyde + Pyruvate <=> 2,4-Dihydroxyhept-2-enedioate (R01647, EC 4.1.2.52). Catalysed by 4-hydroxy-2-oxoheptanedioate aldolase: garL (Pan97_17310).
* 2-Methylpropanoyl-CoA <=> 2-Methylprop-2-enoyl-CoA. 2-Methylpropanoyl-CoA + Acceptor <=> 2-Methylprop-2-enoyl-CoA + Reduced acceptor (R02661, EC 1.3.8.1). Catalysed by butyryl-CoA dehydrogenase: mmgC.
* 2-Methylprop-2-enoyl-CoA <=> (S)-3-Hydroxyisobutyryl-CoA. 2-Methylprop-2-enoyl-CoA + H2O <=> (S)-3-Hydroxyisobutyryl-CoA (R04224, EC 4.2.1.17). Catalysed by 3-hydroxyacyl-CoA dehydrogenase / enoyl-CoA hydratase / 3-hydroxybutyryl-CoA epimerase / enoyl-CoA isomerase: fadB.
* (S)-3-Hydroxyisobutyrate <=> (S)-Methylmalonate semialdehyde. (S)-3-Hydroxyisobutyrate + NAD+ <=> (S)-Methylmalonate semialdehyde + NADH + H+ (R05066, EC 1.1.1.31). Catalysed by 3-hydroxyisobutyrate dehydrogenase: garR (Pan97_47730).
* D-Phenylalanine <=> Phenylpyruvate. D-Phenylalanine + H2O + Quinone <=> Phenylpyruvate + Ammonia + Hydroquinone (R01374, EC 1.4.5.1). Catalysed by D-amino-acid dehydrogenase: dadA_1 (Pan97_29780), dadA_2 (Pan97_34710).
* Phenylacetic acid <=> Phenylacetaldehyde. Phenylacetaldehyde + NAD+ + H2O <=> Phenylacetic acid + NADH + H+ (R02536, EC 1.2.1.39). Catalysed by phenylacetaldehyde dehydrogenase: feaB (Pan97_05790).
* L-Phenylalanine <=> 2-Phenylacetamide. L-Phenylalanine + Oxygen <=> 2-Phenylacetamide + CO2 (R00698, EC 1.11.1.21). Catalysed by catalase-peroxidase: katG2 (Pan97_03670).
* 4-Hydroxyphenylacetaldehyde <=> 4-Hydroxyphenylacetate. 4-Hydroxyphenylacetaldehyde + NAD+ + H2O <=> 4-Hydroxyphenylacetate + NADH + H+ (R02695, EC 1.2.1.39). Catalysed by phenylacetaldehyde dehydrogenase: feaB.
* 4-Coumaryl alcohol <=> p-Hydroxyphenyl lignin (R04007, EC 1.11.1.21). Catalysed by catalase-peroxidase: katG2.
* Coniferyl alcohol <=> Guaiacyl lignin (R02596, EC 1.11.1.21). Catalysed by catalase-peroxidase: katG2.
* Sinapyl alcohol <=> Syringyl lignin (R03919, EC 1.11.1.21). Catalysed by catalase-peroxidase: katG2.
* Itaconate <=> Itaconyl-CoA. ATP + Itaconate + CoA <=> ADP + Orthophosphate + Itaconyl-CoA (R02404, EC 6.2.1.5). Catalysed by succinyl-CoA synthetase alpha subunit: sucD_2; succinyl-CoA synthetase beta subunit: sucC.
* D-Fructose 1,6-bisphosphate <=> 6-Deoxy-5-ketofructose 1-phosphate. Methylglyoxal + D-Fructose 1,6-bisphosphate <=> D-Glyceraldehyde 3-phosphate + 6-Deoxy-5-ketofructose 1-phosphate (R10049, EC 2.2.1.11). Catalysed by fructose-bisphosphate aldolase / 6-deoxy-5-ketofructose 1-phosphate synthase: fbaB.
* D-Fructose 6-phosphate <=> D-Fructose 1,6-bisphosphate. Diphosphate + D-Fructose 6-phosphate <=> Orthophosphate + D-Fructose 1,6-bisphosphate (R00764, EC 2.7.1.90). Catalysed by ATP-dependent phosphofructokinase / diphosphate-dependent phosphofructokinase: pfkA_1, pfkA_2.
* D-Ribulose 5-phosphate <=> D-Ribulose. ATP + D-Ribulose <=> ADP + D-Ribulose 5-phosphate (R01526, EC 2.7.1.47). Catalysed by D-ribulokinase: araB_1 (Pan97_26380).
* Guanosine 3'-diphosphate 5'-triphosphate <=> Guanosine 3',5'-bis(diphosphate). Guanosine 3'-diphosphate 5'-triphosphate + H2O <=> Guanosine 3',5'-bis(diphosphate) + Orthophosphate (R03409, EC 3.6.1.11, 3.6.1.40). Catalysed by exopolyphosphatase / guanosine-5'-triphosphate,3'-diphosphate pyrophosphatase: ppx (Pan97_23310).
* GDP <=> GTP. GTP + Pyruvate <=> GDP + Phosphoenolpyruvate (R00430, EC 2.7.1.40). Catalysed by pyruvate kinase: pyk_1, ttuE, pyk_2.
* GTP <=> 3',5'-Cyclic GMP. GTP <=> 3',5'-Cyclic GMP + Diphosphate (R00434, EC 4.6.1.1). Catalysed by adenylate cyclase: cyaA_1 (Pan97_42620), cyaA_2 (Pan97_53200); adenylate cyclase, class 2: Pan97_17900.
* Guanine <=> GMP. GMP + Diphosphate <=> Guanine + 5-Phospho-alpha-D-ribose 1-diphosphate (R01229, EC 2.4.2.8). Catalysed by hypoxanthine phosphoribosyltransferase: hpt (Pan97_48710).
* Xanthine <=> Xanthosine 5'-phosphate. Xanthosine 5'-phosphate + Diphosphate <=> Xanthine + 5-Phospho-alpha-D-ribose 1-diphosphate (R02142, EC 2.4.2.8). Catalysed by hypoxanthine phosphoribosyltransferase: hpt.
* Xanthosine 5'-phosphate <=> Xanthosine. Xanthosine 5'-phosphate + H2O <=> Xanthosine + Orthophosphate (R02719, EC 3.1.3.5). Catalysed by 5'-nucleotidase: nagD; 5'/3'-nucleotidase: surE.
* Xanthosine <=> Xanthine. Xanthosine + Orthophosphate <=> Xanthine + alpha-D-Ribose 1-phosphate (R02297, EC 2.4.2.1). Catalysed by purine-nucleoside phosphorylase: punA_1, punA_2.
* dGTP <=> dGMP. dGTP + H2O <=> dGMP + Diphosphate (R01855, EC 3.6.1.-). Catalysed by XTP/dITP diphosphohydrolase: Pan97_40360.
* dGTP <=> Deoxyguanosine. dGTP + H2O <=> Deoxyguanosine + Triphosphate (R01856, EC 3.1.5.1). Catalysed by dGTPase: dgt (Pan97_02950).
* Deoxyguanosine <=> dGMP. dGMP + H2O <=> Deoxyguanosine + Orthophosphate (R01968, EC 3.1.3.5). Catalysed by 5'-nucleotidase: nagD; 5'/3'-nucleotidase: surE.
* Deoxyguanosine <=> Guanine. Deoxyguanosine + Orthophosphate <=> Guanine + 2-Deoxy-D-ribose 1-phosphate (R01969, EC 2.4.2.1). Catalysed by purine-nucleoside phosphorylase: punA_1, punA_2.
* Dihydrofolate <=> Folate. Dihydrofolate + NAD+ <=> Folate + NADH + H+ (R02235, EC 1.5.1.3). Catalysed by dihydrofolate reductase: dfrA_2; dihydrofolate reductase (trimethoprim resistance protein): dfrA_1.
* Folate <=> Tetrahydrofolate. Tetrahydrofolate + 2 NAD+ <=> Folate + 2 NADH + 2 H+ (R00937, EC 1.5.1.3). Catalysed by dihydrofolate reductase: dfrA_2; dihydrofolate reductase (trimethoprim resistance protein): dfrA_1.
* Tetrahydrofolate <=> 10-Formyltetrahydrofolate. 10-Formyltetrahydrofolate + H2O <=> Formate + Tetrahydrofolate (R00944, EC 3.5.1.10). Catalysed by formyltetrahydrofolate deformylase: purU (Pan97_01140).
* Folinic acid <=> 5,10-Methenyltetrahydrofolate. ATP + Folinic acid + H+ <=> ADP + Orthophosphate + 5,10-Methenyltetrahydrofolate (R02301, EC 6.3.3.2). Catalysed by 5-formyltetrahydrofolate cyclo-ligase: Pan97_47830.
* Tetrahydrofolate <=> 10-Formyltetrahydrofolate. L-Methionyl-tRNA + 10-Formyltetrahydrofolate <=> Tetrahydrofolate + N-Formylmethionyl-tRNA (R03940, EC 2.1.2.9). Catalysed by methionyl-tRNA formyltransferase: fmt (Pan97_51980).
* Tetrahydrofolate <=> 5,10-Methenyltetrahydrofolate. 5'-Phosphoribosylglycinamide + 5,10-Methenyltetrahydrofolate + H2O <=> 5'-Phosphoribosyl-N-formylglycinamide + Tetrahydrofolate (R04326, EC 2.1.2.2). Catalysed by phosphoribosylglycinamide formyltransferase 1: purN.
* Folate <=> Tetrahydrofolate. Tetrahydrofolate + 2 NADP+ <=> Folate + 2 NADPH + 2 H+ (R00940, EC 1.5.1.3). Catalysed by dihydrofolate reductase: dfrA_2; dihydrofolate reductase (trimethoprim resistance protein): dfrA_1.
* Dihydrofolate <=> Folate. Dihydrofolate + NADP+ <=> Folate + NADPH + H+ (R02236, EC 1.5.1.3). Catalysed by dihydrofolate reductase: dfrA_2; dihydrofolate reductase (trimethoprim resistance protein): dfrA_1.
* Thiosulfate <=> Sulfite. Thiosulfate + Cyanide ion <=> Sulfite + Thiocyanate (R01931, EC 2.8.1.1). Catalysed by thiosulfate sulfurtransferase: Pan97_43330.
* Adenosine <=> Adenine. Adenosine + Orthophosphate <=> Adenine + alpha-D-Ribose 1-phosphate (R01561, EC 2.4.2.1). Catalysed by purine-nucleoside phosphorylase: punA_1, punA_2.
* AMP <=> Adenine. AMP + Diphosphate <=> Adenine + 5-Phospho-alpha-D-ribose 1-diphosphate (R00190, EC 2.4.2.7). Catalysed by adenine phosphoribosyltransferase: apt (Pan97_41740).
* P1,P4-Bis(5'-adenosyl)tetraphosphate <=> ATP. P1,P4-Bis(5'-adenosyl)tetraphosphate + H2O <=> ATP + AMP (R00184, EC 3.6.1.17). Catalysed by bis(5'-nucleosidyl)-tetraphosphatase: Pan97_18320.
* ATP <=> 3',5'-Cyclic AMP. ATP <=> 3',5'-Cyclic AMP + Diphosphate (R00089, EC 4.6.1.1). Catalysed by adenylate cyclase: cyaA_1, cyaA_2; adenylate cyclase, class 2: Pan97_17900.
* 3',5'-Cyclic AMP <=> AMP. 3',5'-Cyclic AMP + H2O <=> AMP (R00191, EC 3.1.4.53). Catalysed by 3',5'-cyclic-AMP phosphodiesterase: Pan97_50700.
* dATP <=> dADP. dATP + Pyruvate <=> dADP + Phosphoenolpyruvate (R01138, EC 2.7.1.40). Catalysed by pyruvate kinase: pyk_1, ttuE, pyk_2.
* dADP <=> dAMP. ATP + dAMP <=> ADP + dADP (R01547, EC 2.7.4.3). Catalysed by adenylate kinase: adk_1, adk_2.
* dAMP <=> Deoxyadenosine. dAMP + H2O <=> Deoxyadenosine + Orthophosphate (R02088, EC 3.1.3.5). Catalysed by 5'-nucleotidase: nagD; 5'/3'-nucleotidase: surE.
* Deoxyadenosine <=> Adenine. Deoxyadenosine + Orthophosphate <=> Adenine + 2-Deoxy-D-ribose 1-phosphate (R02557, EC 2.4.2.1). Catalysed by purine-nucleoside phosphorylase: punA_1, punA_2.
* Cob(I)yrinate a,c diamide <=> Adenosyl cobyrinate a,c diamide. Cob(I)yrinate a,c diamide + ATP <=> Adenosyl cobyrinate a,c diamide + Triphosphate (R05220, EC 2.5.1.17). Catalysed by cob(I)alamin adenosyltransferase: yvqK.
* 1-(5'-Phosphoribosyl)-5-amino-4-imidazolecarboxamide <=> 5-Amino-4-imidazolecarboxyamide. 1-(5'-Phosphoribosyl)-5-amino-4-imidazolecarboxamide + Diphosphate <=> 5-Amino-4-imidazolecarboxyamide + 5-Phospho-alpha-D-ribose 1-diphosphate (R04378, EC 2.4.2.7). Catalysed by adenine phosphoribosyltransferase: apt.
* Hypoxanthine <=> Deoxyinosine. Deoxyinosine + Orthophosphate <=> Hypoxanthine + 2-Deoxy-D-ribose 1-phosphate (R02748, EC 2.4.2.1). Catalysed by purine-nucleoside phosphorylase: punA_1, punA_2.
* IMP <=> Hypoxanthine. IMP + Diphosphate <=> Hypoxanthine + 5-Phospho-alpha-D-ribose 1-diphosphate (R01132, EC 2.4.2.8). Catalysed by hypoxanthine phosphoribosyltransferase: hpt.
* Dimethylallyl diphosphate <=> tRNA containing 6-isopentenyladenosine. Dimethylallyl diphosphate + tRNA adenine <=> Diphosphate + tRNA containing 6-isopentenyladenosine (R01122, EC 2.5.1.75). Catalysed by tRNA dimethylallyltransferase: miaA (Pan97_33350).
* alpha-D-Glucose <=> D-Fructose (R00878, EC 5.3.1.5). Catalysed by xylose isomerase: xylA (Pan97_15070).
* D-Fructose <=> D-Fructose 6-phosphate. ATP + D-Fructose <=> ADP + D-Fructose 6-phosphate (R00760, EC 2.7.1.4). Catalysed by fructokinase: Pan97_31830.
* D-Fructose 1-phosphate <=> Glycerone phosphate. D-Fructose 1-phosphate <=> Glycerone phosphate + D-Glyceraldehyde (R02568, EC 4.1.2.13). Catalysed by fructose-bisphosphate aldolase, class I: fda_1; fructose-bisphosphate aldolase, class II: fda_2; fructose-bisphosphate aldolase / 6-deoxy-5-ketofructose 1-phosphate synthase: fbaB.
* D-Fructose 1-phosphate <=> 6-Deoxy-5-ketofructose 1-phosphate. Methylglyoxal + D-Fructose 1-phosphate <=> D-Glyceraldehyde + 6-Deoxy-5-ketofructose 1-phosphate (R10050, EC 2.2.1.11). Catalysed by fructose-bisphosphate aldolase / 6-deoxy-5-ketofructose 1-phosphate synthase: fbaB.
* alpha-D-Glucose <=> beta-D-Glucose (R01602, EC 5.1.3.3). Catalysed by aldose 1-epimerase: mro, galM.
* beta-D-Glucose <=> beta-D-Glucose 6-phosphate. ATP + beta-D-Glucose <=> ADP + beta-D-Glucose 6-phosphate (R01600, EC 2.7.1.2). Catalysed by glucokinase: gmuE, glcK.
* CTP <=> CMP. CTP + H2O <=> CMP + Diphosphate (R00515, EC 3.6.1.-). Catalysed by nucleoside triphosphate pyrophosphatase: yhdE (Pan97_22550).
* CMP <=> Cytidine. CMP + H2O <=> Cytidine + Orthophosphate (R00511, EC 3.1.3.5). Catalysed by 5'-nucleotidase: nagD; 5'/3'-nucleotidase: surE.
* Uracil <=> Cytosine. Cytosine + H2O <=> Uracil + Ammonia (R00974, EC 3.5.4.1). Catalysed by cytosine/creatinine deaminase: tadA_2 (Pan97_41650).
* CDP <=> CMP. ATP + CMP <=> ADP + CDP (R00512, EC 2.7.4.25). Catalysed by CMP/dCMP kinase: cmk (Pan97_41780).
* dCTP <=> dUTP. dCTP + H2O <=> dUTP + Ammonia (R02325, EC 3.5.4.13). Catalysed by dCTP deaminase: dcd (Pan97_34090).
* dUDP <=> dUMP. ATP + dUMP <=> ADP + dUDP (R02098, EC 2.7.4.9). Catalysed by dTMP kinase: tmk.
* L-Serine <=> Dehydroalanine. L-Serine <=> Dehydroalanine + H2O (R00590, EC 4.3.1.17). Catalysed by L-serine dehydratase: sdaA.
* L-Serine <=> 5,10-Methylenetetrahydromethanopterin. L-Serine + 5,6,7,8-Tetrahydromethanopterin <=> 5,10-Methylenetetrahydromethanopterin + Glycine + H2O (R09099, EC 2.1.2.1). Catalysed by glycine hydroxymethyltransferase: glyA.
* Uroporphyrinogen I <=> Coproporphyrinogen I. Uroporphyrinogen I <=> Coproporphyrinogen I + 4 CO2 (R04972, EC 4.1.1.37). Catalysed by uroporphyrinogen decarboxylase: hemE.
* Protoporphyrin <=> Magnesium protoporphyrin. ATP + Protoporphyrin + Magnesium cation + H2O <=> ADP + Orthophosphate + Magnesium protoporphyrin + 2 H+ (R03877, EC 6.6.1.1). Catalysed by magnesium chelatase subunit I: bchI (Pan97_14910).
* Heme <=> Heme O. Heme + H2O + trans,trans-Farnesyl diphosphate <=> Heme O + Diphosphate (R07411, EC 2.5.1.141). Catalysed by heme o synthase: ctaB1 (Pan97_11820).
* Heme O <=> Heme A. Heme O + H2O + 2 Acceptor <=> Heme A + 2 Reduced acceptor (R07412, EC 1.17.99.9). Catalysed by heme a synthase: ctaA (Pan97_11810).
* Hydroxyproline <=> L-1-Pyrroline-3-hydroxy-5-carboxylate. Hydroxyproline + NAD+ <=> L-1-Pyrroline-3-hydroxy-5-carboxylate + NADH + H+ (R03291, EC 1.5.1.2). Catalysed by pyrroline-5-carboxylate reductase: proC.
* Hydroxyproline <=> L-1-Pyrroline-3-hydroxy-5-carboxylate. Hydroxyproline + NADP+ <=> L-1-Pyrroline-3-hydroxy-5-carboxylate + NADPH + H+ (R03293, EC 1.5.1.2). Catalysed by pyrroline-5-carboxylate reductase: proC.
* alpha-D-Ribose 1-phosphate <=> D-Ribose 5-phosphate (R01057, EC 5.4.2.2). Catalysed by phosphoglucomutase: pgcA.
* UMP <=> UTP. UTP + H2O <=> UMP + Diphosphate (R00662, EC 3.6.1.-). Catalysed by nucleoside triphosphate pyrophosphatase: yhdE.
* UMP <=> Uridine. UMP + H2O <=> Uridine + Orthophosphate (R00963, EC 3.1.3.5). Catalysed by 5'-nucleotidase: nagD; 5'/3'-nucleotidase: surE.
* Thiamin diphosphate <=> Thiamin monophosphate. Thiamin diphosphate + H2O <=> Thiamin monophosphate + Orthophosphate (R00615, EC 3.6.1.-). Catalysed by ribosome biogenesis GTPase / thiamine phosphate phosphatase: rsgA.
* Thiamin diphosphate <=> Thiamin triphosphate. Thiamin diphosphate + ADP <=> Thiamin triphosphate + AMP (R11319, EC 2.7.4.3). Catalysed by adenylate kinase: adk_1, adk_2.
* Inositol 1-phosphate <=> myo-Inositol. Inositol 1-phosphate + H2O <=> myo-Inositol + Orthophosphate (R01185, EC 3.1.3.25). Catalysed by myo-inositol-1(or 4)-monophosphatase: suhB.
* myo-Inositol <=> 2,4,6/3,5-Pentahydroxycyclohexanone. myo-Inositol + NAD+ <=> 2,4,6/3,5-Pentahydroxycyclohexanone + NADH + H+ (R01183, EC 1.1.1.18). Catalysed by myo-inositol 2-dehydrogenase / D-chiro-inositol 1-dehydrogenase: iolG_4 (Pan97_19730), afr_2 (Pan97_24320), iolG_14 (Pan97_45530).
* 2-Polyprenyl-6-methoxy-1,4-benzoquinone <=> 2-Polyprenyl-3-methyl-6-methoxy-1,4-benzoquinone. 2-Polyprenyl-6-methoxy-1,4-benzoquinone + S-Adenosyl-L-methionine <=> 2-Polyprenyl-3-methyl-6-methoxy-1,4-benzoquinone + S-Adenosyl-L-homocysteine (R08774). Catalysed by demethylmenaquinone methyltransferase / 2-methoxy-6-polyprenyl-1,4-benzoquinol methylase: ubiE_1.
* Links Ubiquinol and Ubiquinone. 2 Ubiquinol + Oxygen + 4 H+ <=> 2 Ubiquinone + 2 H2O + 4 H+ (R11325, EC 7.1.1.7). Catalysed by cytochrome bd ubiquinol oxidase subunit I: Pan97_35150.
* meso-2,6-Diaminoheptanedioate <=> UDP-N-acetylmuramoyl-L-alanyl-gamma-D-glutamyl-meso-2,6-diaminopimelate. ATP + UDP-N-acetylmuramoyl-L-alanyl-D-glutamate + meso-2,6-Diaminoheptanedioate <=> ADP + Orthophosphate + UDP-N-acetylmuramoyl-L-alanyl-gamma-D-glutamyl-meso-2,6-diaminopimelate (R02788, EC 6.3.2.13). Catalysed by UDP-N-acetylmuramoyl-L-alanyl-D-glutamate--2,6-diaminopimelate ligase: Pan97_25500.
* Sucrose <=> D-Glucose + D-Fructose. Sucrose + H2O <=> D-Fructose + D-Glucose (R00801, EC 3.2.1.20, 3.2.1.26). Catalysed by alpha-glucosidase: Pan97_25110; beta-fructofuranosidase: Pan97_27790.
* Sucrose <=> D-Fructose. Sucrose + Amylose <=> D-Fructose + Amylose (R01823, EC 2.4.1.4). Catalysed by amylosucrase: ams_1 (Pan97_31810).
* L-Xylulose <=> L-Xylulose 1-phosphate. ATP + L-Xylulose <=> ADP + L-Xylulose 1-phosphate (R01902, EC 2.7.1.5). Catalysed by rhamnulokinase: rhaB (Pan97_37320).
* O-Succinyl-L-homoserine <=> 2-Oxobutanoate. O-Succinyl-L-homoserine + H2O <=> 2-Oxobutanoate + Succinate + Ammonia (R00999, EC 2.5.1.48). Catalysed by cystathionine gamma-synthase: mccB_2.
* O-Succinyl-L-homoserine <=> L-Homocysteine. O-Succinyl-L-homoserine + Hydrogen sulfide <=> L-Homocysteine + Succinate (R01288, EC 2.5.1.48). Catalysed by cystathionine gamma-synthase: mccB_2.
* 3,4-Dihydroxyphenylacetaldehyde <=> 3,4-Dihydroxyphenylacetate. 3,4-Dihydroxyphenylacetaldehyde + NAD+ + H2O <=> 3,4-Dihydroxyphenylacetate + NADH + H+ (R03300, EC 1.2.1.39). Catalysed by phenylacetaldehyde dehydrogenase: feaB.
* 3-Hydroxyanthranilate <=> Cinnavalininate. 2 3-Hydroxyanthranilate + 4 Oxygen <=> Cinnavalininate + 2 Superoxide + 2 Hydrogen peroxide + 2 H+ (R02670, EC 1.11.1.21, 1.11.1.6). Catalysed by catalase: katA (Pan97_30630); catalase-peroxidase: katG2.
* Nicotinate D-ribonucleotide <=> Nicotinate. Nicotinate D-ribonucleotide + Diphosphate + ADP + Orthophosphate <=> Nicotinate + 5-Phospho-alpha-D-ribose 1-diphosphate + ATP + H2O + H+ (R01724, EC 6.3.4.21). Catalysed by nicotinate phosphoribosyltransferase: pncB2_3 (Pan97_26830).
* Nicotinate <=> Nicotinamide. Nicotinamide + H2O <=> Nicotinate + Ammonia (R01268, EC 3.5.1.19). Catalysed by nicotinamidase/pyrazinamidase: Pan97_16260, Pan97_26850.
* Nicotinate D-ribonucleotide <=> Nicotinate D-ribonucleoside. Nicotinate D-ribonucleotide + H2O <=> Nicotinate D-ribonucleoside + Orthophosphate (R03346, EC 3.1.3.5). Catalysed by 5'-nucleotidase: nagD; 5'/3'-nucleotidase: surE.
* Nicotinate D-ribonucleoside <=> Nicotinate. Nicotinate D-ribonucleoside + Orthophosphate <=> Nicotinate + alpha-D-Ribose 1-phosphate + H+ (R02295, EC 2.4.2.1). Catalysed by purine-nucleoside phosphorylase: punA_1, punA_2.
* NAD+ <=> NADP+. ATP + NAD+ <=> ADP + NADP+ (R00104, EC 2.7.1.23). Catalysed by NAD+ kinase: ppnK (Pan97_19320).
* NAD+ <=> Nicotinamide. NAD+ + Histone N6-acetyl-L-lysine + H2O <=> Nicotinamide + Histone-L-lysine + O-Acetyl-ADP-ribose + H+ (R10633, EC 2.3.1.286). Catalysed by NAD-dependent protein deacetylase/lipoamidase: cobB (Pan97_44690).
* NAD+ <=> Nicotinamide. NAD+ + Protein N6-acetyl-L-lysine + H2O <=> Nicotinamide + Protein lysine + O-Acetyl-ADP-ribose + H+ (R10634, EC 2.3.1.286). Catalysed by NAD-dependent protein deacetylase/lipoamidase: cobB.
* NAD+ <=> NADP+. NADPH + NAD+ + H+ <=> NADP+ + NADH + H+ (R13176, EC 7.1.1.1). Catalysed by proton-translocating NAD(P)+ transhydrogenase subunit alpha: pntAA (Pan97_41350), pntA (Pan97_41360); proton-translocating NAD(P)+ transhydrogenase subunit beta: pntB (Pan97_41370).
* dGDP <=> dGTP. dGTP + Pyruvate <=> dGDP + Phosphoenolpyruvate (R01858, EC 2.7.1.40). Catalysed by pyruvate kinase: pyk_1, ttuE, pyk_2.
* dGDP <=> dGMP. ATP + dGMP <=> ADP + dGDP (R02090, EC 2.7.4.8). Catalysed by guanylate kinase: gmk.
* dCDP <=> dCMP. ATP + dCMP <=> ADP + dCDP (R01665, EC 2.7.4.25). Catalysed by CMP/dCMP kinase: cmk.
* L-Alanine <=> Pyruvate. L-Alanine + NAD+ + H2O <=> Pyruvate + Ammonia + NADH + H+ (R00396, EC 1.4.1.1). Catalysed by alanine dehydrogenase: ald (Pan97_44630).
* Formylmethanofuran <=> Formate. Formylmethanofuran + H2O <=> Formate + Methanofuran (R08060, EC 1.2.7.12). Catalysed by formylmethanofuran dehydrogenase subunit A: fhcA; formylmethanofuran dehydrogenase subunit B: fhcB; formylmethanofuran dehydrogenase subunit C: fhcC.
* Formate <=> CO2. Formate + NAD+ <=> H+ + CO2 + NADH (R00519, EC 1.17.1.9). Catalysed by formate dehydrogenase iron-sulfur subunit: dmsB (Pan97_32750).
* 5,10-Methenyltetrahydromethanopterin <=> 5,10-Methylenetetrahydromethanopterin. 5,10-Methylenetetrahydromethanopterin + NADP+ <=> 5,10-Methenyltetrahydromethanopterin + NADPH (R08059, EC 1.5.1.-). Catalysed by methylenetetrahydrofolate/methylenetetrahydromethanopterin dehydrogenase (NADP+): mtdA.
* Indole <=> L-Tryptophan. L-Serine + Indole <=> L-Tryptophan + H2O (R00674, EC 4.2.1.20). Catalysed by tryptophan synthase alpha chain: trpA; tryptophan synthase beta chain: trpB.
* D-Gluconic acid <=> D-Glucono-1,5-lactone. D-Glucono-1,5-lactone + H2O <=> D-Gluconic acid (R01519, EC 3.1.1.17). Catalysed by gluconolactonase: gnl_1, gnl_4, gnl_5.
* D-Glucono-1,5-lactone <=> beta-D-Glucose. beta-D-Glucose + NAD+ <=> D-Glucono-1,5-lactone + NADH + H+ (R01520, EC 1.1.1.47). Catalysed by glucose 1-dehydrogenase: ycdF_1 (Pan97_00270).
* D-Glucono-1,5-lactone <=> beta-D-Glucose. beta-D-Glucose + NADP+ <=> D-Glucono-1,5-lactone + NADPH + H+ (R01521, EC 1.1.1.47). Catalysed by glucose 1-dehydrogenase: ycdF_1.
* D-Glucono-1,5-lactone <=> D-Glucose. D-Glucose + Ubiquinone <=> D-Glucono-1,5-lactone + Ubiquinol (R06620, EC 1.1.5.2). Catalysed by quinoprotein glucose dehydrogenase: gdhB_2 (Pan97_47810).
* O-Phospho-L-serine <=> L-Cysteine. O-Phospho-L-serine + Hydrogen sulfide <=> L-Cysteine + Orthophosphate (R07274, EC 2.5.1.47). Catalysed by cysteine synthase: cysK1, cysK.
* dTTP <=> dTMP. dTTP + H2O <=> dTMP + Diphosphate (R11323, EC 3.6.1.-). Catalysed by nucleoside triphosphate pyrophosphatase: yhdE.
* Thymidine <=> dTMP. dTMP + H2O <=> Thymidine + Orthophosphate (R01569, EC 3.1.3.5). Catalysed by 5'-nucleotidase: nagD; 5'/3'-nucleotidase: surE.
* 7,8-Diaminononanoate <=> 8-Amino-7-(carboxyamino)nonanoate. 7,8-Diaminononanoate + CO2 <=> 8-Amino-7-(carboxyamino)nonanoate (R12933, EC 6.3.3.3). Catalysed by dethiobiotin synthetase: bioD1.
* 3-Hydroxypimeloyl-CoA <=> 3-Oxopimeloyl-CoA. 3-Hydroxypimeloyl-CoA + NAD+ <=> 3-Oxopimeloyl-CoA + NADH + H+ (R05305, EC 1.1.1.35). Catalysed by 3-hydroxyacyl-CoA dehydrogenase / enoyl-CoA hydratase / 3-hydroxybutyryl-CoA epimerase / enoyl-CoA isomerase: fadB.
* 3-Oxopimeloyl-CoA <=> Glutaryl-CoA. 3-Oxopimeloyl-CoA + CoA <=> Glutaryl-CoA + Acetyl-CoA (R05586, EC 2.3.1.16). Catalysed by acetyl-CoA acyltransferase: fadA.
* Biotin <=> Biotinyl-5'-AMP. ATP + Biotin <=> Diphosphate + Biotinyl-5'-AMP (R01074, EC 6.3.4.15). Catalysed by BirA family transcriptional regulator, biotin operon repressor / biotin---[acetyl-CoA-carboxylase] ligase: birA (Pan97_33550).
* Biotinyl-5'-AMP <=> Holo-[carboxylase]. Biotinyl-5'-AMP + Apo-[carboxylase] <=> AMP + Holo-[carboxylase] (R05145, EC 6.3.4.15). Catalysed by BirA family transcriptional regulator, biotin operon repressor / biotin---[acetyl-CoA-carboxylase] ligase: birA.
* HCO3- <=> CO2. HCO3- + H+ <=> CO2 + H2O (R10092, EC 4.2.1.1). Catalysed by carbonic anhydrase: icfA (Pan97_07020), cynT_1 (Pan97_07070), cynT_2 (Pan97_33500).
* Maltose <=> D-Glucose. Maltose + H2O <=> 2 D-Glucose (R00028, EC 3.2.1.20). Catalysed by alpha-glucosidase: Pan97_25110.
* Maltose <=> D-Glucose. Amylose + n D-Glucose <=> n Maltose (R05196, EC 2.4.1.25). Catalysed by 4-alpha-glucanotransferase: malQ_1, malQ_2; 4-alpha-glucanotransferase: amyA.
* 7,8-Dihydrobiopterin <=> Biopterin. 7,8-Dihydrobiopterin + NADP+ <=> Biopterin + NADPH + H+ (R12644, EC 1.5.1.33). Catalysed by pteridine reductase: ycdF_2 (Pan97_34650).
* Tetrahydrobiopterin <=> Biopterin. Tetrahydrobiopterin + 2 NADP+ <=> Biopterin + 2 NADPH + 2 H+ (R01812, EC 1.5.1.33). Catalysed by pteridine reductase: ycdF_2.
* 4a-Hydroxytetrahydrobiopterin <=> Dihydrobiopterin. 4a-Hydroxytetrahydrobiopterin <=> Dihydrobiopterin + H2O (R04734, EC 4.2.1.96). Catalysed by 4a-hydroxytetrahydrobiopterin dehydratase: Pan97_02440.
* Tetrahydrobiopterin <=> 7,8-Dihydrobiopterin. Tetrahydrobiopterin + NADP+ <=> 7,8-Dihydrobiopterin + NADPH + H+ (R11765, EC 1.5.1.3, 1.5.1.33). Catalysed by dihydrofolate reductase: dfrA_2; pteridine reductase: ycdF_2.
* N-Acetylneuraminate <=> N-Acetyl-D-mannosamine. N-Acetylneuraminate <=> N-Acetyl-D-mannosamine + Pyruvate (R01811, EC 4.1.3.3). Catalysed by N-acetylneuraminate lyase: nanA_1 (Pan97_06100), nanA_2 (Pan97_29170).
* Ectoine <=> 5-Hydroxyectoine. Ectoine + 2-Oxoglutarate + Oxygen <=> 5-Hydroxyectoine + Succinate + CO2 (R08050, EC 1.14.11.55). Catalysed by ectoine hydroxylase: Pan97_41970.
* Galactosylceramide <=> GM4. Galactosylceramide + N-Acetylneuraminate <=> GM4 + H2O (R04018, EC 3.2.1.18). Catalysed by sialidase-1: nedA_1 (Pan97_06090), nanB (Pan97_18740), nedA_2 (Pan97_29160).
* Galactosylceramide <=> Sulfatide. Sulfatide + H2O <=> Galactosylceramide + Sulfate (R04856, EC 3.1.6.1, 3.1.6.8). Catalysed by arylsulfatase: atsA_7 (Pan97_04190), atsA_12 (Pan97_05950), atsA_26 (Pan97_20010), atsA_44 (Pan97_35340); arylsulfatase A: atsA_26 (Pan97_20010), atsA_13 (Pan97_05960), gnl_2 (Pan97_11440), atsA_20 (Pan97_11580), atsA_22 (Pan97_15080), atsA_23 (Pan97_17680), atsA_29 (Pan97_26430), atsA_36 (Pan97_28700), atsA_49 (Pan97_47890), atsA_50 (Pan97_48800), atsA_54 (Pan97_50430).
* Reduced FMN <=> Prenylated FMNH2. Dimethylallyl phosphate + Reduced FMN <=> Prenylated FMNH2 + Orthophosphate (R11225, EC 2.5.1.129). Catalysed by flavin prenyltransferase: Pan97_13970.
* 5,6,7,8-Tetrahydromethanopterin + Formaldehyde <=> 5,10-Methylenetetrahydromethanopterin. 5,6,7,8-Tetrahydromethanopterin + Formaldehyde <=> 5,10-Methylenetetrahydromethanopterin + H2O (R08058, EC 4.2.1.147). Catalysed by 5,6,7,8-tetrahydromethanopterin hydro-lyase: fae (Pan97_44420).

This pathway is Metabolic pathways - Bremerella volcania.
KEGG pathway bvo01100
